A KEGG organism pathway
Organism: Sphingobium indicum B90A (Prokaryotes > Bacteria > Alphaproteobacteria > Sphingobium)
The steps and any description are KEGG's general ones. This genome's genes are matched to them by orthology.

Reactions:
L-Asparaginyl-tRNA(Asn) => L-Aspartyl-tRNA(Asn). L-Asparaginyl-tRNA(Asn) + L-Glutamate + Orthophosphate + ADP <=> L-Aspartyl-tRNA(Asn) + L-Glutamine + ATP + H2O (R04212, EC 6.3.5.6). Catalysed by aspartyl-tRNA(Asn)/glutamyl-tRNA(Gln) amidotransferase subunit A: gatA (SIDU_04325); aspartyl-tRNA(Asn)/glutamyl-tRNA(Gln) amidotransferase subunit B: gatB (SIDU_04340); aspartyl-tRNA(Asn)/glutamyl-tRNA(Gln) amidotransferase subunit C: SIDU_04320.
Glutaminyl-tRNA => L-Glutamyl-tRNA(Gln). Glutaminyl-tRNA + L-Glutamate + Orthophosphate + ADP <=> L-Glutamyl-tRNA(Gln) + L-Glutamine + ATP + H2O (R03905, EC 6.3.5.7). Catalysed by aspartyl-tRNA(Asn)/glutamyl-tRNA(Gln) amidotransferase subunit A: gatA; aspartyl-tRNA(Asn)/glutamyl-tRNA(Gln) amidotransferase subunit B: gatB; aspartyl-tRNA(Asn)/glutamyl-tRNA(Gln) amidotransferase subunit C: SIDU_04320.
L-Glutamate => L-Glutamyl-tRNA(Glu). tRNA(Glu) + L-Glutamate + ATP <=> L-Glutamyl-tRNA(Glu) + Diphosphate + AMP (R05578, EC 6.1.1.17). Catalysed by glutamyl-tRNA synthetase: SIDU_09605, SIDU_14515.

Other genes on the map:
SIDU_03090: tRNA-Ala [K14218]
SIDU_04620: tRNA-Ala [K14218]
SIDU_04625: tRNA-Ala [K14218]
SIDU_15420: tRNA-Ala [K14218]
SIDU_17580: tRNA-Ala [K14218]
SIDU_01605: tRNA-Arg [K14219]
SIDU_02720: tRNA-Arg [K14219]
SIDU_05145: tRNA-Arg [K14219]
SIDU_05470: tRNA-Arg [K14219]
SIDU_05475: tRNA-Arg [K14219]
SIDU_07535: tRNA-Asn [K14220]
SIDU_07540: tRNA-Asn [K14220]
SIDU_07765: tRNA-Asp [K14221]
SIDU_07770: tRNA-Asp [K14221]
SIDU_02475: tRNA-Cys [K14222]
SIDU_01320: tRNA-Gln [K14223]
SIDU_09165: tRNA-Gln [K14223]
SIDU_04815: tRNA-Glu [K14224]
SIDU_13040: tRNA-Glu [K14224]
SIDU_04045: tRNA-Gly [K14225]
SIDU_12775: tRNA-Gly [K14225]
SIDU_13710: tRNA-Gly [K14225]
SIDU_04530: tRNA-His [K14226]
SIDU_15425: tRNA-Ile [K14227]
SIDU_17585: tRNA-Ile [K14227]
SIDU_04585: tRNA-Leu [K14228]
SIDU_04935: tRNA-Leu [K14228]
SIDU_05180: tRNA-Leu [K14228]
SIDU_14125: tRNA-Leu [K14228]
SIDU_14445: tRNA-Leu [K14228]
SIDU_04400: tRNA-Lys [K14229]
SIDU_05355: tRNA-Lys [K14229]
SIDU_05360: tRNA-Lys [K14229]
SIDU_03285: tRNA-Met [K14230]
SIDU_06450: tRNA-Met [K14230]
SIDU_15405: tRNA-Met [K14230]
SIDU_14785: tRNA-Phe [K14231]
SIDU_06425: tRNA-Pro [K14232]
SIDU_07810: tRNA-Pro [K14232]
SIDU_13825: tRNA-Pro [K14232]
SIDU_06340: tRNA-Ser [K14233]
SIDU_10285: tRNA-Ser [K14233]
SIDU_12935: tRNA-Ser [K14233]
SIDU_16055: tRNA-Ser [K14233]
SIDU_07150: tRNA-Thr [K14234]
SIDU_09480: tRNA-Thr [K14234]
SIDU_16975: tRNA-Thr [K14234]
SIDU_01265: tRNA-Trp [K14235]
SIDU_09790: tRNA-Tyr [K14236]
SIDU_00185: tRNA-Val [K14237]
SIDU_05890: tRNA-Val [K14237]
SIDU_17175: tRNA-Val [K14237]

The pathway described above: Aminoacyl-tRNA biosynthesis - Sphingobium indicum B90A
KEGG pathway sinb00970
Class: Genetic Information Processing > Translation
